Roseibacterium-elongatum (paromita98/RECONSTRUCTION-OF-GENOME-SCALE-METABOLIC-MODEL): trans-4-hydroxy-L-proline degradation II
Organism: Roseicyclus elongatus
3 reactions and 5 genes.

reaction | equation | compartment | EC | gene rule | PMID
1-Pyrroline-4-hydroxy-2-carboxylate aminohydrolase (decyclizing) | H2O + H+ + 1-Pyrroline-4-hydroxy-2-carboxylate → NH3 + 2,5-Dioxopentanoate | cytosol | 3.5.4.22 | - | -
2,5-dioxopentanoate:NADP+ 5-oxidoreductase | H2O + NADP + 2,5-Dioxopentanoate ⇌ 2 H+ + 2-Oxoglutarate + NADPH | cytosol | 1.2.1.3, 1.1.1.70 | NZ_CP004372_1_1262271_1260901 or NZ_CP004372_1_2198519_2197092 or NZ_CP004372_1_3537424_3536006 or NZ_CP004372_1_561584_560139 or NZ_CP004372_1_776110_774680 | -
trans-4-Hydroxy-L-proline 2-epimerase | trans-4-Hydroxy-L-proline ⇌ cis-4-Hydroxy-D-proline | cytosol | 5.1.1.8 | - | -

Genes: NZ_CP004372_1_1262271_1260901, NZ_CP004372_1_2198519_2197092, NZ_CP004372_1_3537424_3536006, NZ_CP004372_1_561584_560139, NZ_CP004372_1_776110_774680